940296.3 (emmamglass/PATHGENN): Glycolysis / Gluconeogenesis
Organism: Neisseria gonorrhoeae TCDC-NG08107
21 reactions and 33 genes.
The model file names no subsystems; reactions are grouped by the subsystem or pathway that their identifiers have in BiGG, VMH, KEGG or MetaCyc, so a group may be only a fragment of its pathway.
Gene identifiers with a prefix, such as ngo:NGO1258, appear to be sequence matches in KEGG and can belong to other species.

1. 2-Phospho-D-glycerate 2,3-phosphomutase (rxn35234_c), EC 5.4.2.1, 5.4.2.11, 5.4.2.12
   3-Phosphoglycerate <=> 2-Phospho-D-glycerate  (cytosol)
   Genes: ngo:NGO1258 or mhey:H2LOC_003155 or deu:DBW_1698

2. 14-3-2-protein (rxn37953_c), EC 4.2.1.11
   2-Phospho-D-glycerate <=> H2O + Phosphoenolpyruvate  (cytosol)
   Genes: ngo:NGO0617

3. ATP:pyruvate 2-O-phosphotransferase (rxn35242_c), EC 2.7.1.40
   ADP + Phosphoenolpyruvate + H+ <=> ATP + Pyruvate  (cytosol)
   Genes: ngo:NGO1881

4. pyruvate dehydrogenase E1 component alpha subunit (rxn31361_c), EC 1.2.4.1, 2.2.1.6, 4.1.1.1
   Pyruvate + TPP + H+ => CO2 + 2-Hydroxyethyl-ThPP  (cytosol)
   Genes: rub:GBA63_11955 or ngk:NGK_0273 or nme:NMB1576 or ngo:NGO0565

5. 2-(alpha-Hydroxyethyl)thiamine diphosphate:lipoamide (rxn34254_c), EC 1.2.4.1
   Lipoamide + 2-Hydroxyethyl-ThPP <=> TPP + S-Acetyldihydrolipoamide  (cytosol)
   Genes: ngo:NGO0565

6. DIHYDLIPACETRANS-RXN (rxn38077_c), EC 2.3.1.12
   Acetyl-CoA + Dihydrolipoamide <=> CoA + S-Acetyldihydrolipoamide  (cytosol)
   Genes: ngk:NGK_1360

7. Aldose 1-epimerase (rxn34185_c), EC 5.1.3.3
   D-Glucose <=> beta-D-Glucose  (cytosol)
   Genes: ngk:NGK_1868 or nmm:NMBM01240149_1698

8. Glucokinase (rxn33404_c), EC 2.7.1.1, 2.7.1.2
   ATP + beta-D-Glucose <=> beta-D-Glucose 6-phosphate + ADP + H+  (cytosol)
   Genes: pkt:AT984_10380 or ngk:NGK_1172

9. Glucose-6-Phosphate Isomerase (rxn34220_c), EC 5.1.3.15, 5.3.1.9
   D-glucose-6-phosphate <=> beta-D-Glucose 6-phosphate  (cytosol)
   Genes: ngk:NGK_1169 or ngk:NGK_2055 or sacz:AOT14_00440

10. Glucose-6-Phosphate Isomerase (rxn33486_c), EC 5.3.1.9
   beta-D-Glucose 6-phosphate <=> D-fructose-6-phosphate  (cytosol)
   Genes: ngk:NGK_1169 or ngk:NGK_2055

11. Acetate--Coa Ligase (Adp-Forming) (rxn31758_c), EC 6.2.1.13
   ATP + CoA + Acetate <=> Acetyl-CoA + ADP + Phosphate  (cytosol)
   Genes: hhg:XM38_017340

12. ATP:alpha-D-glucose 6-phosphotransferase (rxn38359_c), EC 2.7.1.1, 2.7.1.2
   ALPHA-D-GLUCOSE + ATP <=> 6-O-phosphonato-alpha-D-glucopyranose + ADP + H+  (cytosol)
   Genes: pkt:AT984_10380 or ngk:NGK_1172

13. RXN-6182 (rxn38399_c), EC 5.3.1.9
   6-O-phosphonato-alpha-D-glucopyranose <=> 6-O-phosphonato-beta-D-fructofuranose  (cytosol)
   Genes: ngk:NGK_1169 or ngk:NGK_2055

14. D-fructose 1,6-diphosphatase (rxn30665_c), EC 3.1.3.11
   1,6-di-O-phosphonato-beta-D-fructofuranose + H2O <=> Phosphate + 6-O-phosphonato-beta-D-fructofuranose  (cytosol)
   Genes: ngo:NGO0862

15. Phosphoglucomutase (rxn33867_c), EC 5.4.2.2, 5.4.2.5
   Glucose-1-phosphate <=> D-glucose-6-phosphate  (cytosol)
   Genes: salx:SALLE_v1c03860 or ngo:NGO0375

16. 3-PGK (rxn38257_c), EC 2.7.2.3
   ATP + 3-Phosphoglycerate <=> 1,3-Bisphospho-D-glycerate + ADP  (cytosol)
   Genes: dsd:GD606_04755 or ngo:NGO1919

17. 3-phosphoglyceraldehyde dehydrogenase (rxn38113_c), EC 1.2.1.12, 1.2.1.59
   NAD + Phosphate + Glyceraldehyde3-phosphate <=> NADH + H+ + 1,3-Bisphospho-D-glycerate  (cytosol)
   Genes: ngo:NGO1776 or ngo:NGO1931

18. ALCOHOL-DEHYDROG-RXN (rxn38034_c), EC 1.1.1.1, 1.1.1.71
   Ethanol + NAD <=> NADH + H+ + Acetaldehyde  (cytosol)
   Genes: std:SPPN_10495 or ngk:NGK_1317 or nmz:NMBNZ0533_1293

19. Enzyme N6-(Dihydrolipoyl)Lysine:Nad+ Oxidoreductase; Dihydrolipoyl Dehydrogenase (rxn31329_c), EC 1.8.1.4
   NAD + Dihydrolipoamide-E <=> NADH + H+ + Enzyme N6-(lipoyl)lysine  (cytosol)
   Genes: ngk:NGK_1362 or nmq:NMBM04240196_1205 or ngk:NGK_0874

20. 1,6-Diphosphofructose aldolase (rxn38097_c), EC 4.1.2.13
   1,6-di-O-phosphonato-beta-D-fructofuranose <=> Glycerone-phosphate + Glyceraldehyde3-phosphate  (cytosol)
   Genes: ngo:NGO0034

21. Triosephosphate Isomerase (rxn33035_c), EC 5.3.1.1
   Glyceraldehyde3-phosphate <=> Glycerone-phosphate  (cytosol)
   Genes: ngo:NGO0017

Genes: ngo:NGO1258, mhey:H2LOC_003155, deu:DBW_1698, rub:GBA63_11955, ngk:NGK_0273, nme:NMB1576, ngo:NGO0565, ngk:NGK_1868, nmm:NMBM01240149_1698, hhg:XM38_017340, pkt:AT984_10380, ngk:NGK_1172, ngk:NGK_1169, ngk:NGK_2055, sacz:AOT14_00440, salx:SALLE_v1c03860, ngo:NGO0375, dsd:GD606_04755, ngo:NGO1919, std:SPPN_10495, ngk:NGK_1317, nmz:NMBNZ0533_1293, ngk:NGK_1362, nmq:NMBM04240196_1205, ngk:NGK_0874, ngo:NGO0862, ngo:NGO1776, ngo:NGO1931, ngo:NGO1881, ngk:NGK_1360, ngo:NGO0017, ngo:NGO0617, ngo:NGO0034